Chlorocyclohexane and chlorobenzene degradation in Bacteroides ovatus
Subsystem of 28116.7 (emmamglass/PATHGENN), a genome-scale metabolic model of Bacteroides ovatus. It holds 7 reactions and 7 genes.
The model file names no subsystems; reactions are grouped by the subsystem or pathway that their identifiers have in BiGG, VMH, KEGG or MetaCyc, so a group may be only a fragment of its pathway.
The model names genes by KEGG entries, such as llu:AKJ09_01258. These are probably homologs, not this organism's own genes.

- trans-4-Carboxymethylenebut-2-en-4-olide + H2O <=> Maleylacetate + H+ in the cytosol. 4-carboxymethylenebut-2-en-4-olide lactonohydrolase (EC 3.1.1.45), encoded by llu:AKJ09_01258 or lgl:AO203_08880 or thc:TCCBUS3UF1_17280 or dpg:DESPIGER_0862 or mzi:HWN40_06365.
- 4-Carboxymethylenebut-2-en-4-olide + H2O <=> H+ + Maleylacetate in the cytosol. 4-Carboxymethylenebut-2-en-4-olide lactonohydrolase (EC 3.1.1.45), encoded by llu:AKJ09_01258 or lgl:AO203_08880 or thc:TCCBUS3UF1_17280 or dpg:DESPIGER_0862 or mzi:HWN40_06365.
- 2,5-Dichloro-carboxymethylenebut-2-en-4-olide + H2O => 2,5-Dichloro-4-oxohex-2-enedioate + H+ in the cytosol. 4-carboxymethylenebut-2-en-4-olide lactonohydrolase (EC 3.1.1.45), encoded by llu:AKJ09_01258 or lgl:AO203_08880 or thc:TCCBUS3UF1_17280 or dpg:DESPIGER_0862 or mzi:HWN40_06365.
- 2,3,5-Trichlorodienelactone + H2O => 2,3,5-Trichloromaleylacetate + H+ in the cytosol. 2,3,5-trichlorodienelactone lactonohydrolase (EC 3.1.1.45), encoded by llu:AKJ09_01258 or lgl:AO203_08880 or thc:TCCBUS3UF1_17280 or dpg:DESPIGER_0862 or mzi:HWN40_06365.
- 4-Chlorocatechol + O2 => 5-Chloro-2-hydroxymuconic semialdehyde + H+ in the cytosol. rxn03706 (EC 1.13.11.2), encoded by sdj:NCTC13534_00262.
- 3-Chloro-cis,cis-muconate + H+ <=> Protoanemonin + CO2 + Cl- in the cytosol. rxn03691 (EC 5.5.1.1), encoded by rha:RHA1_ro02372.
- Protoanemonin + H2O <=> cis-Acetylacrylate + H+ in the cytosol. Protoanemonin lactonohydrolase (EC 3.1.1.45), encoded by llu:AKJ09_01258 or lgl:AO203_08880 or thc:TCCBUS3UF1_17280 or dpg:DESPIGER_0862 or mzi:HWN40_06365.

Genes: llu:AKJ09_01258, lgl:AO203_08880, thc:TCCBUS3UF1_17280, dpg:DESPIGER_0862, mzi:HWN40_06365, sdj:NCTC13534_00262, rha:RHA1_ro02372